AGORA 1.03 Lactobacillus paracasei subsp. paracasei ATCC 25302: Methionine and cysteine metabolism
Organism: Lactobacillus paracasei subsp. paracasei ATCC 25302
12 reactions and 12 genes.

reaction | equation | compartment | EC | gene rule | PMID
5MTHCYST: Methyltransferase | 5 Methyltetrahydropteroyltri L glutamate + S-Adenosyl-L-homocysteine + H+ <=> S-Adenosyl-L-methionine + Tetrahydropteroyltri L glutamate | cytosol | - | 525337.3.peg.2336 | -
AHCYSNS_r: S-adenosylhomocysteine nucleosidase reversible | S-Adenosyl-L-homocysteine + H2O <=> Adenine + S-Ribosyl-L-homocysteine | cytosol | 3.2.2.9 | 525337.3.peg.170 | -
RHCCE: S-ribosylhomocysteine cleavage enzyme | S-Ribosyl-L-homocysteine => 4,5-dihydroxy-2,3-pentanedione + L-homocysteine | cytosol | 4.4.1.21 | 525337.3.peg.2484 | -
MTHPTGHM: 5 methyltetrahydropteroyltriglutamate homocysteine S methyltransferase | 5 Methyltetrahydropteroyltri L glutamate + L-homocysteine => L-methionine + Tetrahydropteroyltri L glutamate | cytosol | - | 525337.3.peg.2336 | -
METAT: Methionine Adenosyltransferase | ATP + H2O + L-methionine => S-Adenosyl-L-methionine + phosphate + Diphosphate | cytosol | 2.5.1.6 | 525337.3.peg.596 | -
CYSTGL: Cystathionine G-Lyase | L-cystathionine + H2O => 2-Oxobutanoate + L-cysteine + Ammonium | cytosol | 4.4.1.1 | 525337.3.peg.2315 | -
CYSDS: Cysteine Desulfhydrase | L-cysteine + H2O => Hydrogen sulfide + Ammonium + pyruvate | cytosol | 4.4.1.1, 4.4.1.28, 4.4.1.8 | 525337.3.peg.2315 | -
CYSS: cysteine synthase | O-Acetyl-L-serine + Hydrogen sulfide => acetate + L-cysteine + H+ | cytosol | 2.5.1.47, 2.5.1.65 | 525337.3.peg.1081 | -
CYSS3r: cysteine synthase (Thiosulfate) | O-Acetyl-L-serine + Reduced thioredoxin + thiosulfate(2-) <=> acetate + L-cysteine + H+ + Sulfite + Oxidized thioredoxin | cytosol | - | 525337.3.peg.1081 | -
HSST: homoserine O-succinyltransferase | L-homoserine + Succinyl-CoA => CoA + O-Succinyl-L-homoserine | cytosol | 2.3.1.46 | 525337.3.peg.1080 | -
SERATi: Serine acetyltransferase (EC 2.3.1.30) | Acetyl-CoA + L-serine => O-Acetyl-L-serine + CoA | cytosol | - | 525337.3.peg.1412 or 525337.3.peg.1775 or 525337.3.peg.1811 | -
r0060: L-Serine Ammonia-Lyase Ec:4.3.1.17 | L-serine => Ammonium + pyruvate | cytosol | - | 525337.3.peg.263 and 525337.3.peg.264 | -